Organism: Saccharomyces cerevisiae
Category: Metabolite Pathway / Metabolic

Description
The biosynthesis of cardiolipin (CL) begins in the endoplasmic reticulum. Glycerone phosphate interacts with an NADPH resulting in the release of NADP and glycerol 3-phosphate. Glycerol 3-phosphate reacts with glycerol-3-phosphate O-acyltransferase resulting in the release of 1-acyl-sn-glycerol 3-phosphate (lysophosphatidic acid or LysoPA). The resulting compound reacts with an acyl-CoA via lysophosphatidate acyltransferase, resulting in the release of a phosphatidic acid (PA or 1,2-diacyl-sn-glycerol 3-phosphate). Phosphatidic acid is transported to the mitochondrial outer membrane. Once in, it gets transported into the mitochondrial inner membrane. The phosphatidic acid reacts with cytidine triphosphate through a phosphatidate cytidyltransferase resulting in the release of a CDP-diacylglycerol (CDP-DG). The resulting compound reacts with a glycerol 3-phosphate through a CDP-diacylglycerol-glycerol-3-phosphate 3-phosphatidyltransferase resulting in the release of cytidine monophosphate and phosphatidylglycerophosphate (PGP). PGP reacts with phosphatidylglycerophosphatase GEP4 resulting in the release of phosphatidylglycerol (PG). PG reacts with a CDP-DG through a cardiolipin synthase resulting in the release of CL and cytidine monophosphate. Cardiolipin remodelling begins with the removal of an acyl chain to form 1-monolysocardiolipin (1-MLCL) via the lipase Cld1p. This is followed by the enzyme Taz1p transferring an acyl chain from a phospholipid (e.g. phosphatidylcholine) to reform cardiolipin.

Reactions
1. Hydrogen Ion + Glycerone phosphate + NADPH => NADP + Glycerol 3-phosphate
2. (2E)-Hexadecenoyl-CoA + Glycerol 3-phosphate => Coenzyme A + 1-palmitoylglycerol 3-phosphate; catalyst: Glycerol-3-phosphate O-acyltransferase (GPT2, SCT1)
3. Palmityl-CoA + 1-palmitoylglycerol 3-phosphate => Coenzyme A + PA(12:0/18:1(9Z)); catalyst: oleoyl-CoA: lysophosphatidate acyltransferase (LOA1, ALE1, TGL4, SLC1, TGL5)
4. Transport: PA(12:0/18:1(9Z)) [Endoplasmic Reticulum] => PA(12:0/18:1(9Z)) [Mitochondrial Outer Membrane]; transporter: ERMES COMPLEX (MMM1, MDM12, MDM10, MDM34)
5. Transport: PA(12:0/18:1(9Z)) [Mitochondrial Outer Membrane] => PA(12:0/18:1(9Z)) [Inner Membrane]; transporter: Ups1/Mdm35p heterodimer (UPS1, MDM35)
6. PA(12:0/18:1(9Z)) + Cytidine triphosphate + Hydrogen Ion => CDP-DG(12:0/18:1(9Z)) + Pyrophosphate; catalyst: Phosphatidate cytidylyltransferase (CDS1, TAM41); EC 2.7.7.41
7. CDP-DG(12:0/18:1(9Z)) + Glycerol 3-phosphate => Cytidine monophosphate + Hydrogen Ion + PGP(12:0/18:1(9Z)); catalyst: CDP-diacylglycerol--glycerol-3-phosphate 3-phosphatidyltransferase (PGS1); EC 2.7.8.5
8. Water + PGP(12:0/18:1(9Z)) => Phosphate + PG(12:0/18:1(9Z)); catalyst: Phosphatidylglycerophosphatase GEP4, mitochondrial (GEP4); EC 3.1.3.27
9. CDP-DG(18:1(11Z)/22:1(9Z)) + PG(12:0/18:1(9Z)) => Cytidine monophosphate + Hydrogen Ion + CL(12:0/18:1(9Z)/18:1(11Z)/22:1(9Z)); catalyst: Cardiolipin synthase (CMP-forming) (CRD1); EC 2.7.8.41
10. CL(12:0/18:1(9Z)/18:1(11Z)/22:1(9Z)) => CL(12:0/18:1(9Z)/18:1(11Z)/22:1(9Z)) (the change is not specified)
11. CL(12:0/18:1(9Z)/18:1(11Z)/22:1(9Z)) => 1-MLCL(0:0/16:0/16:0/16:0); catalyst: lipase Cldp1 (CENPK1137D_3078)
12. 1-MLCL(0:0/16:0/16:0/16:0) => 2-MLCL(16:0/16:0/16:0/0:0)
13. 2-MLCL(16:0/16:0/16:0/0:0) => 2-MLCL(16:0/16:0/16:0/0:0) (the change is not specified)
14. 2-MLCL(16:0/16:0/16:0/0:0) => CL(12:0/18:1(9Z)/18:1(11Z)/22:1(9Z)); catalyst: transacylase Taz1p (CENPK1137D_1833)

Proteins
Glycerol-3-phosphate O-acyltransferase 2 (GPT2, P36148); Glycerol-3-phosphate O-acyltransferase 1 (SCT1, P32784); acyl-CoA:lyso-phospholipid acyltransferase (ALE1, Q08548); Probable 1-acyl-sn-glycerol-3-phosphate acyltransferase (SLC1, P33333); Lipase 4 (TGL4, P36165); Lysophosphatidic acid:oleoyl-CoA acyltransferase 1 (LOA1, Q06508); Lipase 5 (TGL5, Q12043); CDP-diacylglycerol--glycerol-3-phosphate 3-phosphatidyltransferase (PGS1, P25578); Phosphatidate cytidylyltransferase, mitochondrial (TAM41, P53230); Phosphatidylglycerophosphatase GEP4, mitochondrial (GEP4, P38812); Protein UPS1, mitochondrial (UPS1, Q05776); Mitochondrial distribution and morphology protein 34 (MDM34, P53083); Phosphatidate cytidylyltransferase (CDS1, P38221); Mitochondrial distribution and morphology protein 35 (MDM35, O60200); Maintenance of mitochondrial morphology protein 1 (MMM1, P41800); Mitochondrial distribution and morphology protein 10 (MDM10, P18409); Mitochondrial distribution and morphology protein 12 (MDM12, Q92328); Cardiolipin synthase (CMP-forming) (CRD1, Q07560); lipase Cldp1 (CENPK1137D_3078, N1P9W4); transacylase Taz1p (CENPK1137D_1833, N1NWI7)

Metabolites
(2E)-Hexadecenoyl-CoA; 1-MLCL(0:0/16:0/16:0/16:0); 1-palmitoylglycerol 3-phosphate; 2-MLCL(16:0/16:0/16:0/0:0); CDP-DG(12:0/18:1(9Z)); CDP-DG(18:1(11Z)/22:1(9Z)); CL(12:0/18:1(9Z)/18:1(11Z)/22:1(9Z)); Coenzyme A; Cytidine monophosphate; Cytidine triphosphate; Glycerol 3-phosphate; Glycerone phosphate; Hydrogen Ion; NADP; NADPH; PA(12:0/18:1(9Z)); PG(12:0/18:1(9Z)); PGP(12:0/18:1(9Z)); Palmityl-CoA; Phosphate; Pyrophosphate; Water

References
PMID 8196651, PMID 7961476, PMID 15210723, PMID 7476212, PMID 8789261, PMID 9169874, PMID 11544256, PMID 8196765, PMID 24374639, PMID 7608137, PMID 1332308, PMID 8972579, PMID 8203164

Pathway: Cardiolipin Biosynthesis CL(12:0/18:1(9Z)/18:1(11Z)/22:1(9Z)) (SMP0007146, PW008004)